Organism: Mus musculus
Category: Metabolic
Propagated by homology from PW016261

Description:
Phosphatidylethanolamines (PE) are a class of phospholipids that incorporate a phosphoric acid headgroup into a diacylglycerol backbone. They are the second most abundant phospholipid in eukaryotic cell membranes, and contrary to phosphatidylcholine, it is concentrated with phosphatidylserine in the cell membrane's inner leaflet. In the visualization, all enzymes that are dark green in colour are membrane-localized. The first pathway synthesizes phosphatidylethanolamine from ethanolamine via the Kennedy pathway. First, the cytosol-localized enzyme choline/ethanolamine kinase catalyzes the conversion of choline into phosphocholine. Second, choline-phosphate cytidylyltransferase, localized to the endoplasmic reticulum membrane, catalyzes the conversion of phosphocholine to CDP-choline. Last, choline/ethanolaminephosphotransferase catalyzes phosphatidylcholine biosynthesis from CDP-choline. It requires either magnesium or manganese ions as cofactors. Phosphatidylethanolamine is also synthesized from phosphatidylserine at the mitochondrial inner membrane by phosphatidylserine decarboxylase. Phosphatidylserine, itself, is synthesized using a base-exchange reaction with phosphatidylcholine. This reaction is catalyzed by phosphatidylserine synthase which is located in the endoplasmic reticulum membrane.

Proteins:
Phosphatidylserine synthase 1 (Ptdss1, Q99LH2); Ethanolamine-phosphate cytidylyltransferase (Pcyt2, Q922E4); Choline kinase alpha (Chka, O54804); Choline/ethanolaminephosphotransferase 1 (Cept1, Q8BGS7); Phosphatidylserine decarboxylase proenzyme, mitochondrial (Pisd, Q8BSF4)

Metabolites:
Adenosine diphosphate; Adenosine triphosphate; CDP-Ethanolamine; Carbon dioxide; Choline; Cytidine monophosphate; Cytidine triphosphate; DG(18:4(6Z,9Z,12Z,15Z)/20:3(5Z,8Z,11Z)/0:0); Ethanolamine; Hydrogen Ion; L-Serine; O-Phosphoethanolamine; PC(18:4(6Z,9Z,12Z,15Z)/20:3(5Z,8Z,11Z)); PE(18:4(6Z,9Z,12Z,15Z)/20:3(5Z,8Z,11Z)); PS(18:4(6Z,9Z,12Z,15Z)/20:3(5Z,8Z,11Z)); Pyrophosphate

Reactions:
1. L-Serine + PC(18:4(6Z,9Z,12Z,15Z)/20:3(5Z,8Z,11Z)) => PS(18:4(6Z,9Z,12Z,15Z)/20:3(5Z,8Z,11Z)) + Choline; enzyme: Phosphatidylserine synthase 1 (Ptdss1); EC 2.7.8.-
2. Transport: PS(18:4(6Z,9Z,12Z,15Z)/20:3(5Z,8Z,11Z)) [Endoplasmic Reticulum Membrane] => PS(18:4(6Z,9Z,12Z,15Z)/20:3(5Z,8Z,11Z)) [Mitochondrial Inner Membrane]
3. PS(18:4(6Z,9Z,12Z,15Z)/20:3(5Z,8Z,11Z)) => PE(18:4(6Z,9Z,12Z,15Z)/20:3(5Z,8Z,11Z)) + Carbon dioxide; enzyme: Phosphatidylserine decarboxylase proenzyme, mitochondrial (Pisd)
4. Transport: PE(18:4(6Z,9Z,12Z,15Z)/20:3(5Z,8Z,11Z)) [Endoplasmic Reticulum Membrane] => PE(18:4(6Z,9Z,12Z,15Z)/20:3(5Z,8Z,11Z)) [Mitochondrial Inner Membrane]
5. Ethanolamine + Adenosine triphosphate => Adenosine diphosphate + Hydrogen Ion + O-Phosphoethanolamine; enzyme: Choline kinase alpha (Chka); EC 2.7.1.82
6. Cytidine triphosphate + O-Phosphoethanolamine => CDP-Ethanolamine + Pyrophosphate; enzyme: Ethanolamine-phosphate cytidylyltransferase (Pcyt2); EC 2.7.7.14
7. CDP-Ethanolamine + DG(18:4(6Z,9Z,12Z,15Z)/20:3(5Z,8Z,11Z)/0:0) => Cytidine monophosphate + PE(18:4(6Z,9Z,12Z,15Z)/20:3(5Z,8Z,11Z)); enzyme: Choline/ethanolaminephosphotransferase 1 (Cept1)

Linked pathways:
Phosphatidylcholine Biosynthesis via PC(18:4(6Z,9Z,12Z,15Z)/20:3(5Z,8Z,11Z))

Pathway: Phosphatidylethanolamine Biosynthesis PE(18:4(6Z,9Z,12Z,15Z)/20:3(5Z,8Z,11Z)) (SMP0071553, PW072569)